Cardiolipin Biosynthesis CL(18:1(11Z)/22:5(7Z,10Z,13Z,16Z,19Z)/22:5(4Z,7Z,10Z,13Z,16Z)/16:1(9Z)) (SMP0028828, PW029705)

Organism: Homo sapiens
Category: Metabolic

Description
Cardiolipin (CL) is an important component of the inner mitochondrial membrane where it constitutes about 20% of the total lipid composition. It is essential for the optimal function of numerous enzymes that are involved in mitochondrial energy metabolism. (Wikipedia) Cardiolipin biosynthesis occurs mainly in the mitochondria, but there also exists an alternative synthesis route for CDP-diacylglycerol that takes place in the endoplasmic reticulum. This second route may supplement this pathway. All membrane-localized enzymes are coloured dark green in the image. First, dihydroxyacetone phosphate (or glycerone phosphate) from glycolysis is used by the cytosolic enzyme glycerol-3-phosphate dehydrogenase [NAD(+)] to synthesize sn-glycerol 3-phosphate. Second, the mitochondrial outer membrane enzyme glycerol-3-phosphate acyltransferase esterifies an acyl-group to the sn-1 position of sn-glycerol 3-phosphate to form 1-acyl-sn-glycerol 3-phosphate (lysophosphatidic acid or LPA). Third, the enzyme 1-acyl-sn-glycerol-3-phosphate acyltransferase converts LPA into phosphatidic acid (PA or 1,2-diacyl-sn-glycerol 3-phosphate) by esterifying an acyl-group to the sn-2 position of the glycerol backbone. PA is then transferred to the inner mitochondrial membrane to continue cardiolipin synthesis. Fourth, magnesium-dependent phosphatidate cytidylyltransferase catalyzes the conversion of PA into CDP-diacylglycerol. Fifth, CDP-diacylglycerol--glycerol-3-phosphate 3-phosphatidyltransferase synthesizes phosphatidylglycerophosphate (PGP). Sixth, phosphatidylglycerophosphatase and protein-tyrosine phosphatase dephosphorylates PGP to form phosphatidylglycerol (PG). Last, cardiolipin synthase catalyzes the synthesis of cardiolipin by transferring a phosphatidyl group from a second CDP-diacylglycerol to PG. It requires a divalent metal cation cofactor.

Proteins
Phosphatidate cytidylyltransferase 2 (CDS2, O95674); Cardiolipin synthase (CRLS1, Q9UJA2); CDP-diacylglycerol--glycerol-3-phosphate 3-phosphatidyltransferase, mitochondrial (PGS1, Q32NB8); Glycerol-3-phosphate acyltransferase 1, mitochondrial (GPAM, Q9HCL2); Glycerol-3-phosphate dehydrogenase [NAD(+)], cytoplasmic (GPD1, P21695); Phosphatidylglycerophosphatase and protein-tyrosine phosphatase 1 (PTPMT1, Q8WUK0); 1-acyl-sn-glycerol-3-phosphate acyltransferase epsilon (AGPAT5, Q9NUQ2)

Metabolites
CDP-DG(18:1(11Z)/22:5(7Z,10Z,13Z,16Z,19Z)); CDP-DG(22:5(4Z,7Z,10Z,13Z,16Z)/16:1(9Z)); CL(18:1(11Z)/22:5(7Z,10Z,13Z,16Z,19Z)/22:5(4Z,7Z,10Z,13Z,16Z)/16:1(9Z)); Clupanodonoyl-CoA; Coenzyme A; Cytidine monophosphate; Cytidine triphosphate; Dihydroxyacetone phosphate; Glycerol 3-phosphate; Hydrogen Ion; LPA(18:1(11Z)/0:0); NAD; NADH; PA(18:1(11Z)/22:5(7Z,10Z,13Z,16Z,19Z)); PG(18:1(11Z)/22:5(7Z,10Z,13Z,16Z,19Z)); PGP(18:1(11Z)/22:5(7Z,10Z,13Z,16Z,19Z)); Phosphate; Pyrophosphate; Water; cis-Vaccenoyl-CoA

Reactions
1. NADH + Dihydroxyacetone phosphate + Hydrogen Ion => NAD + Glycerol 3-phosphate; enzyme: Glycerol-3-phosphate dehydrogenase [NAD(+)], cytoplasmic (GPD1)
2. Glycerol 3-phosphate + cis-Vaccenoyl-CoA => Coenzyme A + LPA(18:1(11Z)/0:0); enzyme: Glycerol-3-phosphate acyltransferase 1, mitochondrial (GPAM)
3. Clupanodonoyl-CoA + LPA(18:1(11Z)/0:0) => Coenzyme A + PA(18:1(11Z)/22:5(7Z,10Z,13Z,16Z,19Z)); enzyme: 1-acyl-sn-glycerol-3-phosphate acyltransferase epsilon (AGPAT5)
4. Cytidine triphosphate + PA(18:1(11Z)/22:5(7Z,10Z,13Z,16Z,19Z)) => CDP-DG(18:1(11Z)/22:5(7Z,10Z,13Z,16Z,19Z)) + Pyrophosphate; enzyme: Phosphatidate cytidylyltransferase 2 (CDS2); EC 2.7.7.41
5. CDP-DG(18:1(11Z)/22:5(7Z,10Z,13Z,16Z,19Z)) + Glycerol 3-phosphate => Cytidine monophosphate + PGP(18:1(11Z)/22:5(7Z,10Z,13Z,16Z,19Z)); enzyme: CDP-diacylglycerol--glycerol-3-phosphate 3-phosphatidyltransferase, mitochondrial (PGS1); EC 2.7.8.5
6. Water + PGP(18:1(11Z)/22:5(7Z,10Z,13Z,16Z,19Z)) => Phosphate + PG(18:1(11Z)/22:5(7Z,10Z,13Z,16Z,19Z)); enzyme: Phosphatidylglycerophosphatase and protein-tyrosine phosphatase 1 (PTPMT1)
7. CDP-DG(22:5(4Z,7Z,10Z,13Z,16Z)/16:1(9Z)) + PG(18:1(11Z)/22:5(7Z,10Z,13Z,16Z,19Z)) => Cytidine monophosphate + CL(18:1(11Z)/22:5(7Z,10Z,13Z,16Z,19Z)/22:5(4Z,7Z,10Z,13Z,16Z)/16:1(9Z)); enzyme: Cardiolipin synthase (CRLS1)

Linked pathways
Glycolysis via Dihydroxyacetone phosphate

References
PMID 16678169, PMID 21173190, PMID 22409430, PMID 18238778, PMID 16460752, PMID 24549054, PMID 7772607, PMID 14702039, PMID 17974005